Folate Biosynthesis in Legionella pneumophila subsp. pneumophila str. Philadelphia 1
Subsystem of Legionella pneumophila subsp. pneumophila str. Philadelphia 1 SEED model (ModelSEED/ProjectNotebooks), a genome-scale metabolic model of Legionella pneumophila subsp. pneumophila str. Philadelphia 1. It holds 12 reactions and 12 genes.

1. chorismate:L-glutamine aminotransferase, EC 2.6.1.85
   L-Glutamine + Chorismate <=> L-Glutamate + ADC  (cytosol)
   Genes: peg.1575 or peg.378 or peg.563

2. Tetrahydrofolate:L-glutamate gamma-ligase (ADP-forming), EC 6.3.2.17
   ATP + L-Glutamate + Tetrahydrofolate => ADP + Phosphate + H+ + THF-L-glutamate  (cytosol)
   Genes: peg.123

3. 7,8-dihydropteroate:L-glutamate ligase (ADP-forming), EC 6.3.2.12
   ATP + L-Glutamate + Dihydropteroate => ADP + Phosphate + H+ + Dihydrofolate  (cytosol)
   Genes: peg.123

4. 5,6,7,8-Tetrahydrofolate:NADP+ oxidoreductase, EC 1.5.1.3
   NADP + Tetrahydrofolate <=> NADPH + H+ + Dihydrofolate  (cytosol)
   Genes: peg.1816 or peg.2802

5. Dihydrofolate:NADP+ oxidoreductase, EC 1.5.1.3
   NADP + Dihydrofolate <=> NADPH + H+ + Folate  (cytosol)
   Genes: peg.1816 or peg.2802

6. 4-amino-4-deoxychorismate pyruvate-lyase, EC 4.1.3.38
   ADC => Pyruvate + H+ + ABEE  (cytosol)
   Genes: peg.2245

7. 2-Amino-4-hydroxy-6-hydroxymethyl-7,8-dihydropteridine:4-, EC 2.5.1.15
   ABEE + 6-hydroxymethyl dihydropterin <=> H2O + Dihydropteroate  (cytosol)
   Genes: peg.2736

8. 2-Amino-4-hydroxy-6-hydroxymethyl-7,8-dihydropteridine-, EC 2.5.1.15
   ABEE + 2-Amino-4-hydroxy-6-hydroxymethyl-7-8-dihydropteridinediphosphate => PPi + Dihydropteroate  (cytosol)
   Genes: peg.2736

9. 2-Amino-4-hydroxy-6-(D-erythro-1,2,3-trihydroxypropyl)-7,8-, EC 4.1.2.25
   Dihydroneopterin <=> Glycolaldehyde + 6-hydroxymethyl dihydropterin  (cytosol)
   Genes: peg.865

10. ATP:2-amino-4-hydroxy-6-hydroxymethyl-7,8-dihydropteridine, EC 2.7.6.3
   ATP + 6-hydroxymethyl dihydropterin <=> AMP + 2-Amino-4-hydroxy-6-hydroxymethyl-7-8-dihydropteridinediphosphate  (cytosol)
   Genes: peg.360

11. 5,10-Methylenetetrahydrofolate:glycine hydroxymethyltransferase, EC 2.1.2.1
   H2O + Glycine + 5-10-Methylenetetrahydrofolate <=> L-Serine + Tetrahydrofolate  (cytosol)
   Genes: peg.1307

12. 5,10-methylenetetrahydrofolate:NADP+ oxidoreductase, EC 1.5.1.5
   NADP + 5-10-Methylenetetrahydrofolate <=> NADPH + 5-10-Methenyltetrahydrofolate  (cytosol)
   Genes: peg.1206

Genes: peg.1575, peg.378, peg.563, peg.2736, peg.2245, peg.865, peg.1307, peg.1206, peg.123, peg.1816, peg.2802, peg.360